One subsystem of AGORA2 Bacteroides nov ERR2221405, a genome-scale metabolic model of Bacteroides nov ERR2221405, version 2.01: 53 reactions and 29 genes.

1. 2,3-Cyclic UMP 3-nucleotidohydrolase, EC 3.1.4.16
   2,3-cyclic UMP(1-) + H2O => 3-UMP(2-) + H+  (cytosol)
   Genes: ERR2221405.contigs.RAST.CDS.994

2. 2,3-Cyclic CMP 3-nucleotidohydrolase, EC 3.1.4.16
   2,3-Cyclic CMP + H2O => 3-cmp + H+  (cytosol)
   Genes: ERR2221405.contigs.RAST.CDS.994

3. 2,3-Cyclic AMP 3-nucleotidohydrolase, EC 3.1.4.16
   2,3-Cyclic AMP + H2O => 3-AMP(2-) + H+  (cytosol)
   Genes: ERR2221405.contigs.RAST.CDS.994

4. 2,3-Cyclic GMP 3-nucleotidohydrolase, EC 3.1.4.16
   2,3-Cyclic GMP + H2O => 3-GMP + H+  (cytosol)
   Genes: ERR2221405.contigs.RAST.CDS.994

5. Adenylate Kinase, EC 2.7.4.3
   AMP + ATP <=> 2 ADP  (cytosol)
   Genes: ERR2221405.contigs.RAST.CDS.4114

6. adenylate kinase (Inorganic triphosphate), EC 2.7.4.3
   AMP + triphosphate(5-) <=> ADP + Diphosphate  (cytosol)
   Genes: ERR2221405.contigs.RAST.CDS.4114

7. Adenylate Cyclase, EC 4.6.1.1
   ATP => 3,5-cyclic AMP(1-) + Diphosphate  (cytosol)
   Genes: (ERR2221405.contigs.RAST.CDS.398 or ERR2221405.contigs.RAST.CDS.3329) or (ERR2221405.contigs.RAST.CDS.398 or ERR2221405.contigs.RAST.CDS.3329)

8. ADPribose Diphosphatase, EC 3.6.1.13
   ADPribose + H2O => AMP + 2 H+ + alpha-D-Ribose 5-phosphate  (cytosol)
   Genes: ERR2221405.contigs.RAST.CDS.4539

9. Adenylosuccinate Synthase, EC 6.3.4.4
   L-aspartate + GTP + IMP => N6-(1,2-Dicarboxyethyl)-AMP + GDP + 2 H+ + phosphate  (cytosol)
   Genes: ERR2221405.contigs.RAST.CDS.4530

10. AMP nucleosidase, EC 3.2.2.4
   AMP + H2O => Adenine + alpha-D-Ribose 5-phosphate  (cytosol)
   Genes: ERR2221405.contigs.RAST.CDS.3112

11. Purine-Nucleoside Phosphorylase (Adenosine), EC 2.4.2.1
   Adenosine + phosphate <=> Adenine + alpha-D-Ribose 1-phosphate  (cytosol)
   Genes: ERR2221405.contigs.RAST.CDS.2455 or ERR2221405.contigs.RAST.CDS.1161

12. Purine-Nucleoside Phosphorylase (Xanthosine), EC 2.4.2.-, 2.4.2.1
   phosphate + xanthosine <=> alpha-D-Ribose 1-phosphate + Xanthine  (cytosol)
   Genes: ERR2221405.contigs.RAST.CDS.2455 or ERR2221405.contigs.RAST.CDS.1161

13. 3, 5-Bisphosphate Nucleotidase, EC 3.1.3.7, 3.1.3.97
   H2O + adenosine 3,5-bismonophosphate(4-) => AMP + phosphate  (cytosol)
   Genes: ERR2221405.contigs.RAST.CDS.3241

14. ATPcytidine 5-Phosphotransferase, EC 2.7.1.213, 2.7.1.48
   ATP + Cytidine => ADP + CMP + H+  (cytosol)
   Genes: ERR2221405.contigs.RAST.CDS.1253 or ERR2221405.contigs.RAST.CDS.3421

15. cytidine kinase (GTP), EC 2.7.1.213, 2.7.1.48
   Cytidine + GTP => CMP + GDP + H+  (cytosol)
   Genes: ERR2221405.contigs.RAST.CDS.1253 or ERR2221405.contigs.RAST.CDS.3421

16. Cytidylate Kinase (CMP), EC 2.7.4.14, 2.7.4.25
   ATP + CMP <=> ADP + CDP  (cytosol)
   Genes: ERR2221405.contigs.RAST.CDS.2757 or ERR2221405.contigs.RAST.CDS.2791

17. Nucleoside-Diphosphate Kinase (ATP:CDP), EC 2.7.4.6
   ATP + CDP <=> ADP + CTP  (cytosol)
   Genes: ERR2221405.contigs.RAST.CDS.3804

18. ribonucleoside-triphosphate reductase (CTP), EC 1.17.4.2
   CTP + Reduced thioredoxin => dCTP + H2O + Oxidized thioredoxin  (cytosol)
   Genes: ERR2221405.contigs.RAST.CDS.2894

19. Nucleoside-Diphosphate Kinase (ATP:dCDP), EC 2.7.4.6
   ATP + dCDP <=> ADP + dCTP  (cytosol)
   Genes: ERR2221405.contigs.RAST.CDS.3804

20. Cytidylate Kinase (dCMP), EC 2.7.4.13, 2.7.4.14, 2.7.4.25
   ATP + dCMP <=> ADP + dCDP  (cytosol)
   Genes: ERR2221405.contigs.RAST.CDS.2757 or ERR2221405.contigs.RAST.CDS.2791

21. Deoxyguanylate Kinase (dGMP:ATP), EC 2.7.4.12, 2.7.4.13, 2.7.4.8
   ATP + dGMP <=> ADP + dGDP  (cytosol)
   Genes: ERR2221405.contigs.RAST.CDS.2909

22. Nucleoside-Diphosphate Kinase (ATP:dGDP), EC 2.7.4.6
   ATP + dGDP <=> ADP + dGTP  (cytosol)
   Genes: ERR2221405.contigs.RAST.CDS.3804

23. Deoxyuridine Kinase (ATP:Deoxyuridine), EC 2.7.1.145, 2.7.1.21
   ATP + Deoxyuridine => ADP + dUMP + H+  (cytosol)
   Genes: ERR2221405.contigs.RAST.CDS.1767

24. Thymidylate Synthase, EC 2.1.1.45
   dUMP + 5,10-Methylenetetrahydrofolate => 7,8-Dihydrofolate + dTMP  (cytosol)
   Genes: ERR2221405.contigs.RAST.CDS.2804

25. DTMP Kinase, EC 2.7.4.12, 2.7.4.13, 2.7.4.9
   ATP + dTMP => ADP + dTDP  (cytosol)

26. Nucleoside-Diphosphate Kinase (ATP:dTDP), EC 2.7.4.6
   ATP + dTDP <=> ADP + dTTP  (cytosol)
   Genes: ERR2221405.contigs.RAST.CDS.3804

27. Deoxyuridine Phosphorylase, EC 2.4.2.1, 2.4.2.2, 2.4.2.3, 2.4.2.4
   Deoxyuridine + phosphate <=> 2-Deoxy-D-ribose 1-phosphate + uracil  (cytosol)
   Genes: ERR2221405.contigs.RAST.CDS.2455 or ERR2221405.contigs.RAST.CDS.1161

28. IMP Dehydrogenase, EC 1.1.1.205
   H2O + IMP + NAD+ => H+ + NADH + Xanthosine 5-phosphate  (cytosol)
   Genes: ERR2221405.contigs.RAST.CDS.3883

29. GMP Synthase, EC 6.3.5.2
   ATP + L-glutamine + H2O + Xanthosine 5-phosphate => AMP + L-glutamate + GMP + 2 H+ + Diphosphate  (cytosol)
   Genes: ERR2221405.contigs.RAST.CDS.1832 or ERR2221405.contigs.RAST.CDS.4002

30. Guanylate Kinase (GMP:ATP), EC 2.7.4.8
   ATP + GMP <=> ADP + GDP  (cytosol)
   Genes: ERR2221405.contigs.RAST.CDS.2909

31. guanylate kinase (GMPdATP), EC 2.7.4.8
   dATP + GMP <=> dADP + GDP  (cytosol)
   Genes: ERR2221405.contigs.RAST.CDS.2909

32. Nucleoside-Diphosphate Kinase (ATP:dADP), EC 2.7.4.6
   ATP + dADP <=> ADP + dATP  (cytosol)
   Genes: ERR2221405.contigs.RAST.CDS.3804

33. ATP:AMP Phosphotransferase Ec:2.7.4.11
   ATP + dAMP(2-) <=> ADP + dADP  (cytosol)
   Genes: ERR2221405.contigs.RAST.CDS.4114

34. 5-Nucleotidase (GMP), EC 3.1.3.5
   GMP + H2O => Guanosine + phosphate  (cytosol)
   Genes: ERR2221405.contigs.RAST.CDS.994 or ERR2221405.contigs.RAST.CDS.1207 or ERR2221405.contigs.RAST.CDS.1208

35. 5-Nucleotidase (XMP), EC 3.1.3.5
   H2O + Xanthosine 5-phosphate => phosphate + xanthosine  (cytosol)
   Genes: ERR2221405.contigs.RAST.CDS.994 or ERR2221405.contigs.RAST.CDS.1207 or ERR2221405.contigs.RAST.CDS.1208

36. Nucleoside-Diphosphate Kinase (ATP:GDP), EC 2.7.4.6
   ATP + GDP <=> ADP + GTP  (cytosol)
   Genes: ERR2221405.contigs.RAST.CDS.3804

37. Nucleoside-Diphosphate Kinase (ATP:UDP), EC 2.7.4.6
   ATP + UDP <=> ADP + UTP  (cytosol)
   Genes: ERR2221405.contigs.RAST.CDS.3804

38. CTP Synthase (NH3), EC 6.3.4.2
   ATP + Ammonium + UTP => ADP + CTP + 2 H+ + phosphate  (cytosol)
   Genes: ERR2221405.contigs.RAST.CDS.146

39. UTPcytidine 5-phosphotransferase, EC 2.7.1.48
   Cytidine + UTP => CMP + H+ + UDP  (cytosol)
   Genes: ERR2221405.contigs.RAST.CDS.1253 or ERR2221405.contigs.RAST.CDS.3421

40. ribonucleoside-triphosphate reductase (UTP), EC 1.17.4.2
   Reduced thioredoxin + UTP => dUTP + H2O + Oxidized thioredoxin  (cytosol)
   Genes: ERR2221405.contigs.RAST.CDS.2894

41. Nucleoside-Diphosphate Kinase (ATP:dUDP), EC 2.7.4.6
   ATP + dUDP <=> ADP + dUTP  (cytosol)
   Genes: ERR2221405.contigs.RAST.CDS.3804

42. 5-Nucleotidase (dAMP), EC 3.1.3.5, 3.1.3.89
   dAMP(2-) + H2O => 2-deoxyadenosine + phosphate  (cytosol)
   Genes: ERR2221405.contigs.RAST.CDS.1208 or ERR2221405.contigs.RAST.CDS.994 or ERR2221405.contigs.RAST.CDS.1207

43. 5-Nucleotidase (AMP), EC 3.1.3.5
   AMP + H2O => Adenosine + phosphate  (cytosol)
   Genes: ERR2221405.contigs.RAST.CDS.1208 or ERR2221405.contigs.RAST.CDS.994 or ERR2221405.contigs.RAST.CDS.1207

44. 5-Nucleotidase (dGMP), EC 3.1.3.5, 3.1.3.89
   dGMP + H2O => Deoxyguanosine + phosphate  (cytosol)
   Genes: ERR2221405.contigs.RAST.CDS.1207 or ERR2221405.contigs.RAST.CDS.994 or ERR2221405.contigs.RAST.CDS.1208

45. guanosine-3,5-bis(diphosphate) 3-diphosphatase, EC 3.1.7.2
   H2O + Guanosine 3,5-bis(diphosphate) => GDP + Diphosphate  (cytosol)
   Genes: ERR2221405.contigs.RAST.CDS.3707

46. ribonucleoside-triphosphate reductase (ATP), EC 1.17.4.2
   ATP + Reduced thioredoxin => dATP + H2O + Oxidized thioredoxin  (cytosol)
   Genes: ERR2221405.contigs.RAST.CDS.2894

47. ribonucleoside-triphosphate reductase (GTP), EC 1.17.4.2
   GTP + Reduced thioredoxin => dGTP + H2O + Oxidized thioredoxin  (cytosol)
   Genes: ERR2221405.contigs.RAST.CDS.2894

48. Sulfate Adenylyltransferase, EC 2.7.7.4
   ATP + H+ + sulfate => 5-adenylyl sulfate(2-) + Diphosphate  (cytosol)
   Genes: ERR2221405.contigs.RAST.CDS.3238 or ERR2221405.contigs.RAST.CDS.3237

49. Adenylyl-Sulfate Kinase, EC 2.7.1.25
   5-adenylyl sulfate(2-) + ATP => ADP + H+ + Phosphoadenosine phosphosulfate  (cytosol)
   Genes: ERR2221405.contigs.RAST.CDS.3239

50. Thymidine Kinase (ATP:Thymidine), EC 2.7.1.145, 2.7.1.21
   ATP + Thymidine => ADP + dTMP + H+  (cytosol)
   Genes: ERR2221405.contigs.RAST.CDS.1767

51. uridylate kinase (UMP), EC 2.7.4.22
   ATP + UMP => ADP + UDP  (cytosol)

52. ITPcytidine 5-phosphotransferase, EC 2.7.4.14
   Cytidine + ITP(3-) => CMP + H+ + IDP(3-)  (cytosol)
   Genes: ERR2221405.contigs.RAST.CDS.2791 or ERR2221405.contigs.RAST.CDS.2757

53. Nucleoside-Diphosphate Kinase (ATP:IDP), EC 2.7.4.6
   ATP + IDP(3-) <=> ADP + ITP(3-)  (cytosol)
   Genes: ERR2221405.contigs.RAST.CDS.3804

Genes: ERR2221405.contigs.RAST.CDS.994, ERR2221405.contigs.RAST.CDS.4114, ERR2221405.contigs.RAST.CDS.398, ERR2221405.contigs.RAST.CDS.3329, ERR2221405.contigs.RAST.CDS.4539, ERR2221405.contigs.RAST.CDS.3239, ERR2221405.contigs.RAST.CDS.4530, ERR2221405.contigs.RAST.CDS.3112, ERR2221405.contigs.RAST.CDS.3241, ERR2221405.contigs.RAST.CDS.146, ERR2221405.contigs.RAST.CDS.1253, ERR2221405.contigs.RAST.CDS.3421, ERR2221405.contigs.RAST.CDS.2791, ERR2221405.contigs.RAST.CDS.2757, ERR2221405.contigs.RAST.CDS.2909, ERR2221405.contigs.RAST.CDS.1767, ERR2221405.contigs.RAST.CDS.2455, ERR2221405.contigs.RAST.CDS.1161, ERR2221405.contigs.RAST.CDS.1832, ERR2221405.contigs.RAST.CDS.4002, ERR2221405.contigs.RAST.CDS.3883, ERR2221405.contigs.RAST.CDS.3804, ERR2221405.contigs.RAST.CDS.1207, ERR2221405.contigs.RAST.CDS.1208, ERR2221405.contigs.RAST.CDS.3707, ERR2221405.contigs.RAST.CDS.2894, ERR2221405.contigs.RAST.CDS.3238, ERR2221405.contigs.RAST.CDS.3237, ERR2221405.contigs.RAST.CDS.2804

Subsystem: Nucleotide interconversion